Pathway: Galactose metabolism - Campylobacter coli OR12
KEGG pathway ccoo00052
Organism: Campylobacter coli OR12 (Prokaryotes > Bacteria > Campylobacterota > Campylobacter)
Genes are placed on KEGG's reference pathway by orthology. The organism may not use every step.
Class: Metabolism > Carbohydrate metabolism

Reactions:
  UDP-alpha-D-galactose <=> UDP-glucose. UDP-glucose <=> UDP-alpha-D-galactose (R00291, EC 5.1.3.2). Catalysed by UDP-glucose 4-epimerase: rmlB (ATE51_00718), galE (ATE51_01342).
  D-Glucose 1-phosphate <=> UDP-glucose. UTP + D-Glucose 1-phosphate <=> Diphosphate + UDP-glucose (R00289, EC 2.7.7.9). Catalysed by UTP--glucose-1-phosphate uridylyltransferase: gtaB (ATE51_00502).
  D-Glucose 1-phosphate <=> alpha-D-Glucose 6-phosphate (R00959, EC 5.4.2.2). Catalysed by phosphomannomutase / phosphoglucomutase: algC (ATE51_00752).
